One subsystem of HOT1A3_carveme_annotations_gapfill_model_SEED_model (wosnat/HOT1A3-model), a genome-scale metabolic model of an organism or community that the file does not name: 11 reactions and 15 genes.
The model file names no subsystems; reactions are grouped by the subsystem or pathway that their identifiers have in BiGG, VMH, KEGG or MetaCyc, so a group may be only a fragment of its pathway.

reaction | equation | compartment | EC | gene rule | PMID
Acetyl-CoA:acetyl-CoA C-acetyltransferase | 2 Acetyl-CoA -> CoA + Acetoacetyl-CoA | cytosol_0 | 2.3.1.9 | ACZ81_RS06155 or ACZ81_RS02645 or ACZ81_RS08280 or ACZ81_RS08655 | -
(S)-3-Hydroxybutanoyl-CoA:NAD+ oxidoreductase | NAD + (S)-3-Hydroxybutyryl-CoA <-> NADH + H+ + Acetoacetyl-CoA | cytosol_0 | 1.1.1.211, 1.1.1.35 | ACZ81_RS02650 or ACZ81_RS09365 or ACZ81_RS06160 | -
(S)-3-Hydroxybutanoyl-CoA hydro-lyase | (S)-3-Hydroxybutyryl-CoA -> H2O + Crotonyl-CoA | cytosol_0 | 4.2.1.-, 4.2.1.17, 4.2.1.55 | ACZ81_RS02650 or ACZ81_RS06160 or ACZ81_RS06280 | -
Butanoyl-CoA:oxygen 2-oxidoreductase | Crotonyl-CoA + FADH2 -> FAD + H+ + Butyryl-CoA | cytosol_0 | 1.3.3.6, 1.3.8.1, 1.3.99.- | ACZ81_RS10835 or ACZ81_RS11100 or ACZ81_RS13940 | -
Octanoyl-CoA:oxygen 2-oxidoreductase | FAD + H+ + Octanoyl-CoA <-> FADH2 + (2E)-Octenoyl-CoA | cytosol_0 | 1.3.3.6, 1.3.99.-, 1.3.99.13 | ACZ81_RS11100 or ACZ81_RS10835 or ACZ81_RS03205 or ACZ81_RS13940 | -
Lauroyl-CoA:(acceptor) 2,3-oxidoreductase | FAD + H+ + Lauroyl-CoA <-> FADH2 + (2E)-Dodecenoyl-CoA | cytosol_0 | 1.3.3.6, 1.3.99.-, 1.3.99.13 | ACZ81_RS13940 or ACZ81_RS10835 or ACZ81_RS11100 or ACZ81_RS03205 or ACZ81_RS11295 | -
Decanoyl-CoA:(acceptor) 2,3-oxidoreductase | FAD + H+ + Decanoyl-CoA <-> FADH2 + (2E)-Decenoyl-CoA | cytosol_0 | 1.3.3.6, 1.3.99.-, 1.3.99.13 | ACZ81_RS03205 or ACZ81_RS10835 or ACZ81_RS11295 or ACZ81_RS11100 or ACZ81_RS13940 | -
Glutarate:CoA ligase (ADP-forming) | ATP + CoA + H+ + Glutarate -> ADP + Phosphate + Glutaryl-CoA | cytosol_0 | 6.2.1.6 | ACZ81_RS09810 | -
Tetradecanoyl-CoA:(acceptor) 2,3-oxidoreductase | FAD + H+ + Myristoyl-CoA <-> FADH2 + (2E)-Tetradecenoyl-CoA | cytosol_0 | 1.3.3.6, 1.3.99.-, 1.3.99.13 | ACZ81_RS11100 or ACZ81_RS10835 or ACZ81_RS03205 or ACZ81_RS11295 or ACZ81_RS13940 | -
Palmitoyl-CoA:oxygen 2-oxidoreductase | FAD + H+ + Palmitoyl-CoA <-> FADH2 + (2E)-Hexadecenoyl-CoA | cytosol_0 | 1.3.3.6, 1.3.8.9, 1.3.99.- | ACZ81_RS11100 or ACZ81_RS10835 or ACZ81_RS13940 or ACZ81_RS08660 | -
Hexanoyl-CoA:(acceptor) 2,3-oxidoreductase | FAD + H+ + Hexanoyl-CoA <-> FADH2 + (2E)-Hexenoyl-CoA | cytosol_0 | 1.3.3.6, 1.3.8.1, 1.3.99.- | ACZ81_RS13940 or ACZ81_RS10835 or ACZ81_RS11100 or ACZ81_RS03205 | -

Subsystem: Fatty Acid Degradation